Glycerolipid metabolism in Escherichia coli (metagenomic species pangenome msp_0005)
Subsystem of Gut microbiome atlas model msp_0005, a genome-scale metabolic model of Escherichia coli (metagenomic species pangenome msp_0005). It holds 18 reactions.
The model file names no subsystems; reactions are grouped by the subsystem or pathway that their identifiers have in BiGG, VMH, KEGG or MetaCyc, so a group may be only a fragment of its pathway.

- NADH + H+ + Glycerone => NAD + Glycerol in the cytosol. Glycerol:NAD+ oxidoreductase (EC 1.1.1.6), no gene assigned.
- ATP + Glycerol => ADP + Glycerol-3-phosphate in the cytosol. ATP:glycerol 3-phosphotransferase (EC 2.7.1.30), no gene assigned.
- H2O + Glycerol-3-phosphate => Phosphate + H+ + Glycerol in the cytosol. Glycerol-3-phosphate phosphohydrolase (EC 3.1.3.21), no gene assigned.
- Glycerol => H2O + 3-Hydroxypropanal in the cytosol. Glycerol hydro-lyase (EC 4.2.1.30), no gene assigned.
- NADH + H+ + 3-Hydroxypropanal => NAD + 1,3-Propanediol in the cytosol. propane-1,3-diol:NAD+ 1-oxidoreductase (EC 1.1.1.202), no gene assigned.
- Glycerol-3-phosphate + Acyl-CoA => CoA + 1-Acyl-sn-glycerol 3-phosphate in the cytosol. acyl-CoA:sn-glycerol-3-phosphate 1-O-acyltransferase (EC 2.3.1.15), no gene assigned.
- 1-Acyl-sn-glycerol 3-phosphate + Acyl-CoA => CoA + 1,2-diacyl-sn-glycerol 3-phosphate in the cytosol. 1-acylglycerol-3-phosphate O-acyltransferase (EC 2.3.1.51), no gene assigned.
- NADH + H+ + D-Glyceraldehyde => NAD + Glycerol in the cytosol. Glycerol:NAD+ oxidoreductase (EC 1.1.1.1, 1.1.1.2, 1.1.1.21, 1.1.1.72), no gene assigned.
- NADPH + H+ + D-Glyceraldehyde => NADP + Glycerol in the cytosol. Glycerol:NADP+ oxidoreductase (EC 1.1.1.1, 1.1.1.2, 1.1.1.21, 1.1.1.72), no gene assigned.
- H2O + NAD + D-Glyceraldehyde => NADH + 2 H+ + Glycerate in the cytosol. D-Glyceraldehyde:NAD+ oxidoreductase (EC 1.2.1.3), no gene assigned.
- H2O + DGDG => Galactose + MGDG in the cytosol. Digalactosyl-diacylglycerol galactohydrolase (EC 3.2.1.22), no gene assigned.
- H2O + Glyceride => Carboxylic acid + H+ + Glycerol in the cytosol. Glycerol-ester acylhydrolase (EC 3.1.1.23, 3.1.1.79), no gene assigned.
- ATP + 1,2-Diacyl-sn-glycerol => ADP + 1,2-diacyl-sn-glycerol 3-phosphate in the cytosol. ATP:1,2-diacylglycerol 3-phosphotransferase (EC 2.7.1.107), no gene assigned.
- H2O + 1,2-Diacyl-sn-glycerol => Carboxylic acid + H+ + Glyceride in the cytosol. 1,2-Diacyl-sn-glycerol acylhydrolase (EC 3.1.1.3, 3.1.1.79), no gene assigned.
- UDP-glucose + 1,2-Diacyl-sn-glycerol <=> UDP + Glcbeta1->3acyl2Gro in the cytosol. UDPglucose:1,2-diacylglycerol 3-D-glucosyltransferase (EC 2.4.1.157), no gene assigned.
- UDP-glucose + Glcbeta1->3acyl2Gro <=> UDP + Diglucosyl-diacylglycerol in the cytosol. Diglucosyl diacylglycerol synthase (EC 2.4.1.-), no gene assigned.
- Phosphatidylglycerol + Diglucosyl-diacylglycerol <=> 1,2-Diacyl-sn-glycerol + Glycerophosphoglycoglycerolipid in the cytosol. Phosphatidylglycerol:membrane-derived-oligosaccharide-D-glucose (EC 2.7.8.20), no gene assigned.
- UDP-6-sulfoquinovose + 1,2-Diacyl-sn-glycerol <=> UDP + SQDG in the cytosol. UDP-sulfoquinovose:diacylglycerol alpha-D-sulfoquinovosyltransferase (EC 2.4.1.-), no gene assigned.